One subsystem of Generated by homology with MetaCyc database (JunGeng/Microbiota-D3), a genome-scale metabolic model of an organism or community that the file does not name: 4 reactions and 4 genes.

1. mutarotase;galactose-1-epimerase;Aldose 1-epimerase;aldose-1-epimerase, EC 5.1.3.3
   beta-D-galactopyranose ⇌ alpha-D-galactopyranose  (system)
   Genes: WP_003510593.1

2. galactokinase, EC 2.7.1.6
   alpha-D-galactopyranose + ATP ⇌ ADP + alpha-D-galactose 1-phosphate + H+  (system)
   Genes: WP_003501197.1

3. UDP-glucose 4-epimerase;UDP-galactose 4-epimerase;UDP-D-glucose/UDP-D-galactose 4-epimerase;UDP-glucose-4-epimerase, EC 5.1.3.2
   UDP-alpha-D-glucose ⇌ UDP-alpha-D-galactose  (system)
   Genes: WP_003510519.1

4. phosphoglucomutase;alpha-phosphoglucomutase, EC 5.4.2.2
   alpha-D-glucopyranose 1-phosphate ⇌ D-glucose-6-phosphate  (system)
   Genes: WP_003502639.1

Subsystem: D-galactose degradation I (Leloir pathway)